Lactobacillus paracasei strain RI-194 (Tjmoutinho/Lactobacillus): Starch and sucrose metabolism
Organism: Lacticaseibacillus paracasei
11 reactions and 16 genes.
The model file names no subsystems; reactions are grouped by the subsystem or pathway that their identifiers have in BiGG, VMH, KEGG or MetaCyc, so a group may be only a fragment of its pathway.

- ATP + Glucose-1-phosphate <-> PPi + ADPglucose in the cytosol. ATP:alpha-D-glucose-1-phosphate adenylyltransferase (EC 2.7.7.27), encoded by 1597__SBML_DOTkSBML_DOT__peg_._1357 and 1597__SBML_DOTkSBML_DOT__peg_._1358.
- Phosphate + TRHL <-> D-Glucose + beta-D-Glucose 1-phosphate in the cytosol. alpha,alpha-Trehalose:orthophosphate beta-D-glucosyltransferase (EC 2.4.1.64), encoded by 1597__SBML_DOTkSBML_DOT__peg_._2660.
- Phosphate + Maltose <-> D-Glucose + beta-D-Glucose 1-phosphate in the cytosol. Maltose:phosphate 1-beta-D-glucosyltransferase (EC 2.4.1.8), encoded by 1597__SBML_DOTkSBML_DOT__peg_._2660.
- H2O + Trehalose 6-phosphate <-> D-Glucose + D-glucose-6-phosphate in the cytosol. alpha,alpha-Trehalose-6-phosphate phosphoglucohydrolase (EC 3.2.1.122, 3.2.1.93), encoded by 1597__SBML_DOTkSBML_DOT__peg_._2084 or 1597__SBML_DOTkSBML_DOT__peg_._936.
- H2O + Amylotriose <-> D-Glucose + Maltose in the cytosol. Maltodextrin glucosidase (maltotriose) (EC 2.4.1.8, 3.2.1.20), encoded by 1597__SBML_DOTkSBML_DOT__peg_._2658 or 1597__SBML_DOTkSBML_DOT__peg_._2764.
- H2O + Maltose -> 2 D-Glucose in the cytosol. maltose glucohydrolase (EC 3.2.1.20), encoded by (1597__SBML_DOTkSBML_DOT__peg_._2658 or 1597__SBML_DOTkSBML_DOT__peg_._2764) or 1597__SBML_DOTkSBML_DOT__peg_._938 or (1597__SBML_DOTkSBML_DOT__peg_._2710 or 1597__SBML_DOTkSBML_DOT__peg_._2744).
- beta-D-Glucose 1-phosphate <-> beta-D-Glucose 6-phosphate in the cytosol. beta-D-Glucose 1-phosphate 1,6-phosphomutase (EC 5.4.2.6), encoded by (1597__SBML_DOTkSBML_DOT__peg_._1895 or 1597__SBML_DOTkSBML_DOT__peg_._2661) or (1597__SBML_DOTkSBML_DOT__peg_._1895 or 1597__SBML_DOTkSBML_DOT__peg_._2661).
- H2O + CELB -> 2 beta-D-Glucose in the cytosol. cellobiose glucohydrolase (EC 3.2.1.21), encoded by 1597__SBML_DOTkSBML_DOT__peg_._2406.
- H+ + Glucose-1-phosphate + 1,3-Bisphospho-D-glycerate <-> 3-Phosphoglycerate + alpha-D-glucose-1,6-biphosphate in the cytosol. 3-phospho-D-glyceroyl-phosphate:alpha-D-glucose-1-phosphate 6-phosphotransferase (EC 2.7.1.106), encoded by 1597__SBML_DOTkSBML_DOT__peg_._396.
- H2O + maltose-6-phosphate -> D-Glucose + D-glucose-6-phosphate in the cytosol. Maltose-6'-phosphate 6-phosphoglucohydrolase (EC 3.2.1.122), encoded by 1597__SBML_DOTkSBML_DOT__peg_._1508 or 1597__SBML_DOTkSBML_DOT__peg_._1889.
- H2O + CELB -> 2 D-Glucose in the cytosol. cellobiose glucohydrolase (EC 3.2.1.21, 3.2.1.74), encoded by 1597__SBML_DOTkSBML_DOT__peg_._2406.